One subsystem of 837.83 (emmamglass/reconstructor), a genome-scale metabolic model of Porphyromonas gingivalis: 3 reactions and 1 gene.
The model file names no subsystems; reactions are grouped by the subsystem or pathway that their identifiers have in BiGG, VMH, KEGG or MetaCyc, so a group may be only a fragment of its pathway.

1. (-)-Limonene,NADPH:oxygen oxidoreductase (6-hydroxylating), EC 1.14.13.48
   Limonene + NADPH + O2 + H+ => (-)-trans-Carveol + H2O + NADP  (cytosol)
   Genes: ag:AAC25032

2. Carveol Dehydrogenase, EC 1.1.1.243
   NADP + (-)-trans-Carveol <=> Carvol + NADPH + H+  (cytosol)
   Genes: ag:AAC25032

3. (-)-Limonene,NADPH:oxygen oxidoreductase (7-hydroxylating), EC 1.14.13.49
   NADPH + O2 + H+ + Limonene => Perillyl alcohol + H2O + NADP  (cytosol)
   Genes: ag:AAC25032

Subsystem: Monoterpenoid biosynthesis